One subsystem of Solarfood_original (AzizBenA/iABA974_SoF1_GEM), a genome-scale metabolic model of an organism or community that the file does not name: 3 reactions and 2 genes.
The model file names no subsystems; reactions are grouped by the subsystem or pathway that their identifiers have in BiGG, VMH, KEGG or MetaCyc, so a group may be only a fragment of its pathway.

1. Aminopyrimidine aminohydrolase
   H2O + Thiamin → 4-Amino-5-hydroxymethyl-2-methylpyrimidine + 4-Methyl-5-(2-hydroxyethyl)-thiazole + H+  (cytosol)

2. ATP:GTP 3'-diphosphotransferase, EC 2.7.6.5
   ATP + GTP → AMP + Guanosine 3'-diphosphate 5'-triphosphate + H+  (cytosol)
   Genes: AAFOLC_15205
   Rhea 22088, 22089; KEGG R00429; MetaNetX MNXR100457

3. Hydrogen peroxide reductase (thioredoxin), EC 1.11.1.15, 1.11.1.16
   Hydrogen peroxide + Reduced thioredoxin → 2 H2O + Oxidized thioredoxin  (cytosol)
   Genes: AAFOLC_08930
   MetaNetX MNXR104815

Genes: AAFOLC_15205, AAFOLC_08930

Subsystem: Cofactor and Prosthetic Group Metabolism